A KEGG organism pathway
Organism: Bifidobacterium adolescentis BBMN23 (Prokaryotes > Bacteria > Actinomycetota > Bifidobacterium)
The steps and any description are KEGG's general ones. This genome's genes are matched to them by orthology.
Only part of this genome's gene assignments is listed here.

## Reaction sequence 1
Step 1: D-Glucose 1-phosphate => dTDP-glucose. dTTP + D-Glucose 1-phosphate <=> Diphosphate + dTDP-glucose (R02328, EC 2.7.7.24). Catalysed by glucose-1-phosphate thymidylyltransferase: BBMN23_1655.
Step 2: dTDP-glucose => dTDP-4-oxo-6-deoxy-D-glucose. dTDP-glucose <=> dTDP-4-oxo-6-deoxy-D-glucose + H2O (R06513, EC 4.2.1.46). Catalysed by dTDP-glucose 4,6-dehydratase: BBMN23_1644, BBMN23_1657.
Step 3: dTDP-4-oxo-6-deoxy-D-glucose <=> dTDP-4-dehydro-beta-L-rhamnose (R06514, EC 5.1.3.13). Catalysed by dTDP-4-dehydrorhamnose 3,5-epimerase/reductase: BBMN23_1656.
Step 4: dTDP-4-dehydro-beta-L-rhamnose => dTDP-L-rhamnose. dTDP-L-rhamnose + NADP+ <=> dTDP-4-dehydro-beta-L-rhamnose + NADPH + H+ (R02777, EC 1.1.1.133). Catalysed by dTDP-4-dehydrorhamnose 3,5-epimerase/reductase: BBMN23_1656.

The pathway described above: Polyketide sugar unit biosynthesis - Bifidobacterium adolescentis BBMN23
KEGG pathway bado00523
Class: Metabolism > Metabolism of terpenoids and polyketides

## Modules complete in this genome
* dTDP-L-Rha biosynthesis, Glc-1P => dTDP-L-Rha (M00793)
